One subsystem of 1118060.3 (emmamglass/ProbioticsAndWomensHealth), a genome-scale metabolic model of Enorma massiliensis phI: 12 reactions and 14 genes.
The model file names no subsystems; reactions are grouped by the subsystem or pathway that their identifiers have in BiGG, VMH, KEGG or MetaCyc, so a group may be only a fragment of its pathway.
Identifiers like bph:Bphy_1810 are KEGG genes, often of other species, which seem to stand in for this genome's matching genes.

1. 4-imidazolone-5-propanoate amidohydrolase, EC 3.5.2.7
   4-Imidazolone-5-propanoate + H2O → N-Formimino-L-glutamate  (cytosol)
   Genes: bph:Bphy_1810

2. 5-Formiminotetrahydrofolate:L-glutamate N-formiminotransferase, EC 2.1.2.5
   5-Formiminotetrahydrofolate + L-Glutamate ⇌ Tetrahydrofolate + N-Formimino-L-glutamate  (cytosol)
   Genes: abi:Aboo_1135

3. Phosphoribosyladenosine Triphosphate:Pyrophosphate Phosphoribosyltransferase, EC 2.4.2.17
   ATP + PRPP → PPi + H+ + Phosphoribosyl-ATP  (cytosol)
   Genes: caer:CSV91_06660

4. Phosphoribosyl-Atp Pyrophosphatase, EC 3.6.1.31
   Phosphoribosyl-ATP + H2O → Phosphoribosyl-AMP + PPi + 2 H+  (cytosol)
   Genes: caer:CSV91_06615

5. 1-(5-phospho-D-ribosyl)-AMP 1,6-hydrolase, EC 3.5.4.19
   H2O + Phosphoribosyl-AMP ⇌ phosphoribosylformiminoaicar-phosphate  (cytosol)
   Genes: shi:Shel_15220

6. 1-(5-Phosphoribosyl)-5-[(5-Phosphoribosylamino)Methylideneamino]Imidazole-4-Carboxamide Ketol-Isomerase, EC 5.3.1.16
   phosphoribosylformiminoaicar-phosphate ⇌ phosphoribulosylformimino-AICAR-phosphate  (cytosol)
   Genes: caer:CSV91_06635

7. GLUTAMIDOTRANS-RXN, EC 2.4.2.-, 4.1.3.-, 4.3.2.10
   phosphoribulosylformimino-AICAR-phosphate + L-Glutamine → D-erythro-imidazol-glycerol-phosphate + L-Glutamate + H+ + AICAR  (cytosol)
   Genes: caer:CSV91_06640 or caer:CSV91_06630

8. 5-Amino-2-oxopentanoate:2-oxoglutarate aminotransferase, EC 2.6.1.9
   imidazole acetol-phosphate + L-Glutamate ⇌ L-histidinol-phosphate + 2-Oxoglutarate  (cytosol)
   Genes: caer:CSV91_06650

9. HISTIDPHOS-RXN, EC 3.1.3.15
   H2O + L-histidinol-phosphate → Phosphate + L-Histidinol  (cytosol)
   Genes: caer:CSV91_06610 or dca:Desca_2352 or pow:IJ21_13940

10. Histidinol dehydrogenase, EC 1.1.1.23
   L-Histidinol + NAD ⇌ NADH + H+ + L-Histidinal  (cytosol)
   Genes: caer:CSV91_06655

11. Histidinal dehydrogenase, EC 1.1.1.23
   L-Histidinal + H2O + NAD ⇌ L-Histidine + NADH + 2 H+  (cytosol)
   Genes: caer:CSV91_06655

12. D-erythro-1-(Imidazol-4-yl)glycerol 3-phosphate hydro-lyase, EC 4.2.1.19
   D-erythro-imidazol-glycerol-phosphate → H2O + imidazole acetol-phosphate  (cytosol)
   Genes: caer:CSV91_06645

Genes: caer:CSV91_06615, bph:Bphy_1810, caer:CSV91_06650, caer:CSV91_06640, caer:CSV91_06630, caer:CSV91_06655, abi:Aboo_1135, shi:Shel_15220, caer:CSV91_06610, dca:Desca_2352, pow:IJ21_13940, caer:CSV91_06645, caer:CSV91_06660, caer:CSV91_06635

Subsystem: Histidine metabolism